Squalene and cholesterol synthesis in Enterococcus hirae ATCC 9790
Subsystem of AGORA 1.03 Enterococcus hirae ATCC 9790, a genome-scale metabolic model of Enterococcus hirae ATCC 9790. It holds 6 reactions and 8 genes.

1. Hydroxymethylglutaryl CoA reductase (ir)
   2 proton + Hydroxymethylglutaryl-CoA + 2 Nicotinamide adenine dinucleotide - reduced => Coenzyme A + (R)-mevalonate + 2 Nicotinamide adenine dinucleotide  (cytosol)
   Genes: g.27747.CDS.2014

2. Mevalonate Kinase (ATP) Cytosol
   ATP + (R)-mevalonate => (R)-5-phosphonatomevalonate(3-) + ADP + proton  (cytosol)
   Genes: g.27747.CDS.14 or (g.27747.CDS.1036 or g.27747.CDS.2602)

3. Phosphomevalonate Kinase, Cytosol
   (R)-5-phosphonatomevalonate(3-) + ATP => (R)-5-Diphosphomevalonate + ADP  (cytosol)
   Genes: g.27747.CDS.954

4. Diphosphomevalonate Decarboxylase, Cytosol
   (R)-5-Diphosphomevalonate + ATP => ADP + carbon dioxide + Isopentenyl diphosphate + hydrogenphosphate  (cytosol)
   Genes: g.27747.CDS.244

5. Isopentenyl-Diphosphate D-Isomerase, EC 5.3.3.2
   Isopentenyl diphosphate <=> Dimethylallyl diphosphate  (cytosol)
   Genes: g.27747.CDS.465

6. Hydroxymethylglutaryl CoA synthase, EC 2.3.3.10
   Coenzyme A + proton + Hydroxymethylglutaryl-CoA <=> Acetoacetyl-CoA + Acetyl-CoA + Water  (cytosol)
   Genes: g.27747.CDS.2633